MetaCyc:vitamin E biosynthesis (tocopherols) in an organism or community that the file does not name
Subsystem of Model Exported from COBRA Toolbox (emilpaulitz/PCM), a genome-scale metabolic model of an organism or community that the file does not name. It holds 5 reactions and 3 genes.

reaction | equation | compartment | EC | gene rule | PMID
R07502: gamma-tocopherol lyase (decyclizing) | 2,3-Dimethyl-5-phytylquinol <=> gamma-Tocopherol | chloroplast | 5.5.1.24 | LOC541877 | -
R07236: S-adenosyl-L-methionine:gamma-tocopherol 5-O-methyltransferase | S-Adenosylmethionine + gamma-Tocopherol => Adenosylhomocysteine + H+, proton + alpha-Tocopherol | chloroplast | 2.1.1.95 | LOC732837 | -
R07503: delta-tocopherol lyase (decyclizing) | 2-Methyl-6-phytylquinol <=> delta-Tocopherol | chloroplast | 5.5.1.24 | LOC541877 | -
R07504: S-adenosyl-L-methionine:delta-tocopherol 5-O-methyltransferase | S-Adenosylmethionine + delta-Tocopherol => Adenosylhomocysteine + H+, proton + beta-Tocopherol | chloroplast | 2.1.1.95 | LOC732837 | -
R02521: 4-hydroxyphenylpyruvate:oxygen oxidoreductase (hydroxylating,decarboxylating); 1.13.11.27 | O2, oxygen + 3-(4-Hydroxyphenyl)pyruvate => CO2, carbon dioxide + Homogentisate | chloroplast | 1.13.11.27 | AT1G06570 | -